Fatty acid synthesis in an organism or community that the file does not name
Subsystem of SRR9205724.asm1 (Gibbons-Lab/2021_microbiome_course_data), a genome-scale metabolic model of an organism or community that the file does not name. It holds 4 reactions and 7 genes.
The model file names no subsystems; reactions are grouped by the subsystem or pathway that their identifiers have in BiGG, VMH, KEGG or MetaCyc, so a group may be only a fragment of its pathway.

reaction | equation | compartment | EC | gene rule | PMID
Fatty acid biosynthesis (n-C14:1) | Dodecanoyl-ACP (n-C12:0ACP) + 2 H+ + Malonyl-[acyl-carrier protein] + Nicotinamide adenine dinucleotide phosphate - reduced → Acyl carrier protein + CO2 + H2O + Nicotinamide adenine dinucleotide phosphate + Cis-tetradec-7-enoyl-[acyl-carrier protein] (n-C14:1) | cytosol | - | (k141_103_57 and k141_115_24 and k141_117_43 and k141_124_133 and k141_47_288) or (k141_103_57 and k141_117_43 and k141_124_133 and k141_27_52 and k141_47_288) | -
B-ketoacyl synthetase (octadecanoate) | Acetyl-CoA + 23 H+ + 8 Malonyl CoA + 16 Nicotinamide adenine dinucleotide phosphate - reduced → 8 CO2 + 9 Coenzyme A + 7 H2O + 16 Nicotinamide adenine dinucleotide phosphate + Octadecanoate (n-C18:0) | cytosol | 2.3.1.41 | (k141_103_57 and k141_115_24 and k141_39_3 and k141_47_288) or (k141_103_57 and k141_115_24 and k141_124_133 and k141_39_3 and k141_47_288) | -
B-ketoacyl synthetase (n-C18:1) | Acetyl-CoA + 22 H+ + 8 Malonyl CoA + 15 Nicotinamide adenine dinucleotide phosphate - reduced → 8 CO2 + 9 Coenzyme A + 7 H2O + 15 Nicotinamide adenine dinucleotide phosphate + Octadecenoate (n-C18:1) | cytosol | - | (k141_103_57 and k141_115_24 and k141_39_3 and k141_47_288) or (k141_103_57 and k141_115_24 and k141_124_133 and k141_39_3 and k141_47_288) | -
B-ketoacyl synthetase (n-C16:1) | Acetyl-CoA + 19 H+ + 7 Malonyl CoA + 13 Nicotinamide adenine dinucleotide phosphate - reduced → 7 CO2 + 8 Coenzyme A + 6 H2O + Hexadecenoate (n-C16:1) + 13 Nicotinamide adenine dinucleotide phosphate | cytosol | - | (k141_103_57 and k141_115_24 and k141_39_3 and k141_47_288) or (k141_103_57 and k141_115_24 and k141_124_133 and k141_39_3 and k141_47_288) | -

Genes: k141_103_57, k141_115_24, k141_117_43, k141_124_133, k141_47_288, k141_27_52, k141_39_3